Path2Models BMID000000140738: Folate biosynthesis
Organism: Yersinia pestis A1122
27 reactions and 18 genes.
The model assigns no subsystems; reactions are grouped by the KEGG pathway of their KEGG reaction, so a group may be only a fragment of its pathway. Arrows are two-way because the pipeline did not curate directions.

1. dihydrofolate:NAD+ oxidoreductase (MNXR14999_i), EC 1.5.1.3
   H(+) + NADH(2-) + folate ⇌ dihydrofolate(2-) + NAD(+)  (intracellular)
   Genes: A1122_02655

2. 5,6,7,8-tetrahydrofolate:NAD+ oxidoreductase (MNXR14705_i), EC 1.5.1.3
   H(+) + NADH(2-) + dihydrofolate(2-) ⇌ (6S)-5,6,7,8-tetrahydrofolate + NAD(+)  (intracellular)
   Genes: A1122_02655

3. 5,6,7,8-tetrahydrofolate:NAD+ oxidoreductase (MNXR14706_i), EC 1.5.1.3
   2 H(+) + 2 NADH(2-) + folate ⇌ (6S)-5,6,7,8-tetrahydrofolate + 2 NAD(+)  (intracellular)
   Genes: A1122_02655

4. 5,6,7,8-tetrahydrofolate:NADP+ oxidoreductase (MNXR1561_i), EC 1.5.1.3
   H(+) + dihydrofolate(2-) + NADPH ⇌ NADP(+) + (6S)-5,6,7,8-tetrahydrofolate  (intracellular)
   Genes: A1122_02655

5. dihydrofolate:NADP+ oxidoreductase (MNXR2269_i), EC 1.5.1.3
   H(+) + NADPH + folate ⇌ dihydrofolate(2-) + NADP(+)  (intracellular)
   Genes: A1122_02655

6. 7,8-dihydropteroate:L-glutamate ligase (ADP-forming) (MNXR32670_i), EC 6.3.2.12, 6.3.2.17
   H(+) + dihydrofolate(2-) + ADP + phosphate ⇌ ATP + L-glutamate + 7,8-dihydropteroate  (intracellular)
   Genes: A1122_12190

7. 2-amino-4-hydroxy-6-hydroxymethyl-7,8-dihydropteridine-diphosphate:4-aminobenzoate 2-amino-4-hydroxydihydropteridine-6-methenyltransferase (MNXR55231_i), EC 2.5.1.15
   2-Amino-4-hydroxy-6-hydroxymethyl-7,8-dihydropteridine diphosphate + 4-aminobenzoate ⇌ diphosphate(3-) + 7,8-dihydropteroate  (intracellular)
   Genes: A1122_08395

8. 2-amino-4-hydroxy-6-hydroxymethyl-7,8-dihydropteridine:4-aminobenzoate 2-amino-4-hydroxydihydropteridine-6-methenyltransferase (MNXR1587_i), EC 2.5.1.15
   H2O + 7,8-dihydropteroate ⇌ 4-aminobenzoate + 2-amino-6-(hydroxymethyl)-7,8-dihydropteridin-4-ol  (intracellular)
   Genes: A1122_08395

9. ATP:2-amino-4-hydroxy-6-hydroxymethyl-7,8-dihydropteridine 6'-pyrophosphotransferase (MNXR55638_i), EC 2.7.6.3
   H(+) + 2-Amino-4-hydroxy-6-hydroxymethyl-7,8-dihydropteridine diphosphate + AMP ⇌ ATP + 2-amino-6-(hydroxymethyl)-7,8-dihydropteridin-4-ol  (intracellular)
   Genes: A1122_08915

10. 2-amino-4-hydroxy-6-(D-erythro-1,2,3-trihydroxypropyl)-7,8-dihydropteridine glycolaldehyde-lyase (MNXR1567_i), EC 4.1.2.25
   7,8-dihydroneopterin ⇌ glycolaldehyde + 2-amino-6-(hydroxymethyl)-7,8-dihydropteridin-4-ol  (intracellular)
   Genes: A1122_01835

11. 4-amino-4-deoxychorismate pyruvate-lyase (MNXR467_i), EC 4.1.3.38
   H(+) + pyruvate + 4-aminobenzoate ⇌ 4-amino-4-deoxychorismate(1-)  (intracellular)
   Genes: A1122_17870

12. chorismate:L-glutamine aminotransferase (MNXR30623_i), EC 2.6.1.85
   chorismate(2-) + L-glutamine zwitterion ⇌ 4-amino-4-deoxychorismate(1-) + L-glutamate  (intracellular)
   Genes: A1122_04290 or A1122_17000

13. Tetrahydrofolyl-[Glu](n):L-glutamate gamma-ligase (ADP-forming) (MNXR36005_i), EC 6.3.2.17
   Tetrahydrofolyl-[Glu](n) + ATP + L-glutamate ⇌ Tetrahydrofolyl-[Glu](n) + ADP + phosphate  (intracellular)
   Genes: A1122_12190

14. Tetrahydrofolate:L-glutamate gamma-ligase (ADP-forming) (MNXR55940_i), EC 6.3.2.17
   ATP + (6S)-5,6,7,8-tetrahydrofolate + L-glutamate ⇌ a tetrahydrofolate-glutamate + ADP + phosphate  (intracellular)
   Genes: A1122_12190

15. GTP 8,9-lyase (cyclic pyranopterin monophosphate-forming) (MNXR61132_i), EC 4.1.99.18
   H2O + GTP ⇌ diphosphate(3-) + cyclic pyranopterin monophosphate hydrate  (intracellular)
   Genes: A1122_19675 or A1122_19680

16. R09395 (MNXR61133_i)
   cyclic pyranopterin monophosphate hydrate + 2 a sulfur acceptor ⇌ Molybdopterin  (intracellular)
   Genes: A1122_19685 or A1122_19690

17. 5,6,7,8-tetrahydrofolate:NADP+ oxidoreductase (MNXR14707_i), EC 1.5.1.3
   2 H(+) + 2 NADPH + folate ⇌ 2 NADP(+) + (6S)-5,6,7,8-tetrahydrofolate  (intracellular)
   Genes: A1122_02655

18. 7-aminomethyl-7-carbaguanine:NADP+ oxidoreductase (MNXR8748_i), EC 1.7.1.13
   3 H(+) + 7-cyano-7-deazaguanine + 2 NADPH ⇌ 7-ammoniomethyl-7-deazaguanine + 2 NADP(+)  (intracellular)
   Genes: A1122_20850

19. GTP 8,9-hydrolase (MNXR59148_i), EC 3.5.4.16
   H(+) + H2O + GTP ⇌ Formamidopyrimidine nucleoside triphosphate  (intracellular)
   Genes: A1122_18390

20. formamidopyrimidine nucleoside triphosphate amidohydrolase (MNXR59764_i), EC 3.5.4.16
   H2O + Formamidopyrimidine nucleoside triphosphate ⇌ 2 H(+) + formate + triaminopyrimidine triphosphate  (intracellular)
   Genes: A1122_18390

21. 2,5-Diaminopyrimidine nucleoside triphosphate mutase (MNXR59765_i), EC 3.5.4.16
   H(+) + triaminopyrimidine triphosphate ⇌ 2,5-Diamino-6-(5'-triphosphoryl-3',4'-trihydroxy-2'-oxopentyl)- amino-4-oxopyrimidine  (intracellular)
   Genes: A1122_18390

22. 2-Amino-4-hydroxy-6-(erythro-1,2,3-trihydroxypropyl) dihydropteridine triphosphate hydrolase (MNXR59688_i), EC 3.5.4.16
   H(+) + H2O + 7,8-dihydroneopterin 3'-triphosphate(4-) ⇌ 2,5-Diamino-6-(5'-triphosphoryl-3',4'-trihydroxy-2'-oxopentyl)- amino-4-oxopyrimidine  (intracellular)
   Genes: A1122_18390

23. 7-carboxy-7-carbaguanine:ammonia ligase (ADP-forming) (MNXR19155_i), EC 6.3.4.20
   H(+) + H2O + 7-cyano-7-deazaguanine + ADP + phosphate ⇌ NH4(+) + ATP + 7-carboxy-7-deazaguanine  (intracellular)
   Genes: A1122_10205

24. 6-carboxy-5,6,7,8-tetrahydropterin ammonia-lyase (MNXR61298_i), EC 4.3.99.3
   H(+) + 6-carboxy-5,6,7,8-tetrahydropterin ⇌ NH4(+) + 7-carboxy-7-deazaguanine  (intracellular)
   Genes: A1122_09055

25. 2-Amino-4-hydroxy-6-(erythro-1,2,3-trihydroxypropyl) dihydropteridine triphosphate phosphohydrolase (alkaline optimum) (MNXR603_i), EC 3.1.3.1
   3 H2O + 7,8-dihydroneopterin 3'-triphosphate(4-) ⇌ 2 H(+) + 3 phosphate + 7,8-dihydroneopterin  (intracellular)
   Genes: A1122_14650

26. 2-amino-4-hydroxy-6-(erythro-1,2,3-trihydroxypropyl) dihydropteridine triphosphate lyase (MNXR4511_i), EC 4.2.3.12
   H(+) + triphosphate(4-) + 6-pyruvoyl-5,6,7,8-tetrahydropterin ⇌ H(+) + 7,8-dihydroneopterin 3'-triphosphate(4-)  (intracellular)
   Genes: A1122_09060

27. 7,8-dihydroneopterin 3'-triphosphate acetaldehyde-lyase (6-carboxy-5,6,7,8-tetrahydropterin and triphosphate-forming) (MNXR19140_i), EC 4.1.2.50
   H(+) + H2O + 7,8-dihydroneopterin 3'-triphosphate(4-) ⇌ 2 H(+) + 6-carboxy-5,6,7,8-tetrahydropterin + triphosphate(4-) + acetaldehyde  (intracellular)
   Genes: A1122_09060